One subsystem of SRR9220721.asm1 (Gibbons-Lab/2021_microbiome_course_data), a genome-scale metabolic model of an organism or community that the file does not name: 11 reactions and 11 genes.
The model file names no subsystems; reactions are grouped by the subsystem or pathway that their identifiers have in BiGG, VMH, KEGG or MetaCyc, so a group may be only a fragment of its pathway.

reaction | equation | compartment | EC | gene rule | PMID
5-aminopentanoate:2-oxoglutarate aminotransferase | 5-Aminopentanoate + 2-Oxoglutarate <-> L-Glutamate + 5-Oxopentanoate | cytosol | 2.6.1.48 | k141_202_336 | -
Glutarate-semialdehyde:NAD+ oxidoreductase | H2O + Nicotinamide adenine dinucleotide + 5-Oxopentanoate <-> Glutarate + 2 H+ + Nicotinamide adenine dinucleotide - reduced | cytosol | 1.2.1.20 | k141_202_337 or k141_99_22 | -
Glutaryl-CoA synthetase | ATP + Coenzyme A + Glutarate -> ADP + Glutaryl-CoA mitochondria + Phosphate | cytosol | 6.2.1.6 | k141_38_80 | -
Glutaryl CoAdihydrolipoamide S succinyltransferase | S-Glutaryldihydrolipoamide + Coenzyme A <-> Dihydrolipoamide + Glutaryl-CoA mitochondria | cytosol | 2.3.1.61 | k141_38_82 or k141_38_83 | -
Glutaryl-CoA dehydrogenase (citosol) | Flavin adenine dinucleotide oxidized + Glutaryl-CoA mitochondria + H+ -> Crotonoyl-CoA + CO2 + Flavin adenine dinucleotide reduced | cytosol | 1.3.8.6, 1.3.99.7 | k141_106_6 | -
Glutarate hydroxylase | 2-Oxoglutarate + Glutarate + O2 -> (S)-2-Hydroxyglutarate + CO2 + Succinate | cytosol | - | k141_202_339 | -
Lysine racemase | L-Lysine <-> D-Lysine | cytosol | 5.1.1.5, 5.1.1.9 | k141_195_147 | -
D Amino acid dehydrogenase | Flavin adenine dinucleotide oxidized + H2O + D-Lysine -> 6-Amino-2-oxohexanoate + Flavin adenine dinucleotide reduced + Ammonium | cytosol | - | k141_55_55 | -
D Lysine2 oxoglutarate aminotransferase | 2-Oxoglutarate + D-Lysine <-> 6-Amino-2-oxohexanoate + D-Glutamate | cytosol | - | k141_195_146 | -
D Lysinepyruvate aminotransferase | D-Lysine + Pyruvate <-> 6-Amino-2-oxohexanoate + D-Alanine | cytosol | - | k141_195_146 | -
2 Oxoadipatelipoamde 2 oxidoreductase decarboxylating and acceptor succinylating | 2 Oxoadipate + H+ + Lipoamide -> S-Glutaryldihydrolipoamide + CO2 | cytosol | 1.2.4.2 | k141_38_82 | -

Genes: k141_202_336, k141_55_55, k141_195_146, k141_38_80, k141_38_82, k141_38_83, k141_202_339, k141_106_6, k141_195_147, k141_202_337, k141_99_22

Subsystem: Lysine metabolism